# Cardiolipin Biosynthesis CL(8:0/a-17:0/i-17:0/18:0) (SMP0365935, PW371791)

Organism: Homo sapiens
Category: Metabolite Pathway / Metabolic

## Summary
Cardiolipin (CL) is an important component of the inner mitochondrial membrane where it constitutes about 20% of the total lipid composition. It is essential for the optimal function of numerous enzymes that are involved in mitochondrial energy metabolism (Wikipedia). Cardiolipin biosynthesis occurs mainly in the mitochondria, but there also exists an alternative synthesis route for CDP-diacylglycerol that takes place in the endoplasmic reticulum. This second route may supplement this pathway. All membrane-localized enzymes are coloured dark green in the image. First, dihydroxyacetone phosphate (or glycerone phosphate) from glycolysis is used by the cytosolic enzyme glycerol-3-phosphate dehydrogenase [NAD(+)] to synthesize sn-glycerol 3-phosphate. Second, the mitochondrial outer membrane enzyme glycerol-3-phosphate acyltransferase esterifies an acyl-group to the sn-1 position of sn-glycerol 3-phosphate to form 1-acyl-sn-glycerol 3-phosphate (lysophosphatidic acid or LPA). Third, the enzyme 1-acyl-sn-glycerol-3-phosphate acyltransferase converts LPA into phosphatidic acid (PA or 1,2-diacyl-sn-glycerol 3-phosphate) by esterifying an acyl-group to the sn-2 position of the glycerol backbone. PA is then transferred to the inner mitochondrial membrane to continue cardiolipin synthesis. Fourth, magnesium-dependent phosphatidate cytidylyltransferase catalyzes the conversion of PA into CDP-diacylglycerol. Fifth, CDP-diacylglycerol--glycerol-3-phosphate 3-phosphatidyltransferase synthesizes phosphatidylglycerophosphate (PGP). Sixth, phosphatidylglycerophosphatase and protein-tyrosine phosphatase dephosphorylates PGP to form phosphatidylglycerol (PG). Last, cardiolipin synthase catalyzes the synthesis of cardiolipin by transferring a phosphatidyl group from a second CDP-diacylglycerol to PG. It requires a divalent metal cation cofactor.

## Reactions among these elements
1. Dihydroxyacetone phosphate + NADH => Glycerol 3-phosphate + NAD; enzyme: Glycerol-3-phosphate dehydrogenase [NAD(+)], cytoplasmic (GPD1)
2. Octanoyl-CoA + Glycerol 3-phosphate => Coenzyme A + LysoPA(8:0/0:0); enzyme: Glycerol-3-phosphate acyltransferase (GPAM)
3. LysoPA(8:0/0:0) + Anteisoheptadecanoyl-CoA => Coenzyme A + PA(8:0/a-17:0); enzyme: 1-Acyl-sn-glycerol-3-phosphate acyltransferase epsilon

## Proteins
Glycerol-3-phosphate dehydrogenase [NAD(+)], cytoplasmic (GPD1, P21695); 1-Acyl-sn-glycerol-3-phosphate acyltransferase epsilon (AGPAT5, Q9NUQ2); Phosphatidate cytidylyltransferase 2 (CDS2, O95674); CDP-diacylglycerol--glycerol-3-phosphate 3-phosphatidyltransferase, mitochondrial (PGS1, Q32NB8); Phosphatidylglycerophosphatase and protein-tyrosine phosphatase 1 (PTPMT1, Q8WUK0); Cardiolipin synthase (CRLS1, Q9UJA2); Glycerol-3-phosphate acyltransferase

## Genes in the diagram
GPAM

## Metabolites
Anteisoheptadecanoyl-CoA; Coenzyme A; Cytidine monophosphate; Cytidine triphosphate; Dihydroxyacetone phosphate; Glycerol 3-phosphate; Hydrogen Ion; LysoPA(8:0/0:0); NAD; NADH; Octanoyl-CoA; PA(8:0/a-17:0); PG(16:0/16:0); Phosphate; Pyrophosphate; Water

## References
PMID 16678169, PMID 21173190, PMID 22409430, PMID 18238778, PMID 16460752, PMID 24549054, PMID 7772607, PMID 14702039, PMID 17974005